Cardiolipin Biosynthesis CL(10:0/16:0/a-21:0/25:0) (SMP0178278, PW179970)

Organism: Homo sapiens
Category: Metabolite Pathway / Metabolic

Description:
Cardiolipin (CL) is an important component of the inner mitochondrial membrane where it constitutes about 20% of the total lipid composition. It is essential for the optimal function of numerous enzymes that are involved in mitochondrial energy metabolism (Wikipedia). Cardiolipin biosynthesis occurs mainly in the mitochondria, but there also exists an alternative synthesis route for CDP-diacylglycerol that takes place in the endoplasmic reticulum. This second route may supplement this pathway. All membrane-localized enzymes are coloured dark green in the image. First, dihydroxyacetone phosphate (or glycerone phosphate) from glycolysis is used by the cytosolic enzyme glycerol-3-phosphate dehydrogenase [NAD(+)] to synthesize sn-glycerol 3-phosphate. Second, the mitochondrial outer membrane enzyme glycerol-3-phosphate acyltransferase esterifies an acyl-group to the sn-1 position of sn-glycerol 3-phosphate to form 1-acyl-sn-glycerol 3-phosphate (lysophosphatidic acid or LPA). Third, the enzyme 1-acyl-sn-glycerol-3-phosphate acyltransferase converts LPA into phosphatidic acid (PA or 1,2-diacyl-sn-glycerol 3-phosphate) by esterifying an acyl-group to the sn-2 position of the glycerol backbone. PA is then transferred to the inner mitochondrial membrane to continue cardiolipin synthesis. Fourth, magnesium-dependent phosphatidate cytidylyltransferase catalyzes the conversion of PA into CDP-diacylglycerol. Fifth, CDP-diacylglycerol--glycerol-3-phosphate 3-phosphatidyltransferase synthesizes phosphatidylglycerophosphate (PGP). Sixth, phosphatidylglycerophosphatase and protein-tyrosine phosphatase dephosphorylates PGP to form phosphatidylglycerol (PG). Last, cardiolipin synthase catalyzes the synthesis of cardiolipin by transferring a phosphatidyl group from a second CDP-diacylglycerol to PG. It requires a divalent metal cation cofactor.

References:
PMID 16678169, PMID 21173190, PMID 22409430, PMID 16460752, PMID 24549054, PMID 7772607, PMID 14702039, PMID 17974005